Gut microbiome atlas model msp_0725: Vitamin B6 metabolism
Organism: Clostridiales bacterium CIM:MAG 491 (metagenomic species pangenome msp_0725)
5 reactions.
The model file names no subsystems; reactions are grouped by the subsystem or pathway that their identifiers have in BiGG, VMH, KEGG or MetaCyc, so a group may be only a fragment of its pathway.

1. ATP:pyridoxal 5'-phosphotransferase (rxn00124), EC 2.7.1.35
   ATP + Pyridoxal => ADP + Pyridoxal phosphate  (cytosol)

2. ATP:pyridoxal 5'-phosphotransferase (rxn01396), EC 2.7.1.35
   ATP + Pyridoxol => ADP + Pyridoxine phosphate  (cytosol)

3. ATP:pyridoxal 5'-phosphotransferase (rxn01807), EC 2.7.1.35
   ATP + PM => ADP + Pyridoxamine phosphate  (cytosol)

4. O-Phospho-4-hydroxy-L-threonine:2-oxoglutarate aminotransferase (rxn03445), EC 2.6.1.52
   2-Oxoglutarate + 4-(Phosphonooxy)-threonine <=> L-Glutamate + 2-Oxo-3-hydroxy-4-phosphobutanoate  (cytosol)

5. O-Phospho-4-hydroxy-L-threonine phospho-lyase (adding water) (rxn03446), EC 4.2.3.1
   H2O + 4-(Phosphonooxy)-threonine => Phosphate + H+ + 4-Hydroxy-L-threonine  (cytosol)